# Carbon metabolism - Pandoraea apista
KEGG pathway papi01200
Organism: Pandoraea apista (Prokaryotes > Bacteria > Betaproteobacteria > Pandoraea)
Projected from a reference pathway through KEGG orthologs, so not all of it need apply to this organism.
Class: Pathway map

## Pentose phosphate pathway (Pentose phosphate cycle) (module M00004, complete in this genome)
Step 1: beta-D-Glucose 6-phosphate => D-Glucono-1,5-lactone 6-phosphate. beta-D-Glucose 6-phosphate + NADP+ <=> D-Glucono-1,5-lactone 6-phosphate + NADPH + H+ (R02736, EC 1.1.1.363, 1.1.1.49). Catalysed by glucose-6-phosphate 1-dehydrogenase: SG18_14565. Alternatively: beta-D-Glucose 6-phosphate + NAD+ <=> D-Glucono-1,5-lactone 6-phosphate + NADH + H+ (R10907, EC 1.1.1.363). Catalysed by glucose-6-phosphate 1-dehydrogenase: SG18_14565.
Step 2: D-Glucono-1,5-lactone 6-phosphate => 6-Phospho-D-gluconate. D-Glucono-1,5-lactone 6-phosphate + H2O <=> 6-Phospho-D-gluconate (R02035, EC 3.1.1.31). Catalysed by 6-phosphogluconolactonase: SG18_14570.
Step 3: 6-Phospho-D-gluconate => D-Ribulose 5-phosphate. 6-Phospho-D-gluconate + NADP+ <=> D-Ribulose 5-phosphate + CO2 + NADPH + H+ (R01528, EC 1.1.1.44). Catalysed by 6-phosphogluconate dehydrogenase: SG18_20265. Alternatively: 6-Phospho-D-gluconate + NAD+ <=> D-Ribulose 5-phosphate + CO2 + NADH + H+ (R10221, EC 1.1.1.343). Catalysed by 6-phosphogluconate dehydrogenase: SG18_20265.
Step 4: D-Ribulose 5-phosphate <=> D-Xylulose 5-phosphate (R01529, EC 5.1.3.1). Catalysed by ribulose-phosphate 3-epimerase: SG18_06235.
Step 5: From the product of step 3: D-Ribulose 5-phosphate <=> D-Ribose 5-phosphate. D-Ribose 5-phosphate <=> D-Ribulose 5-phosphate (R01056, EC 5.3.1.6). Catalysed by ribose 5-phosphate isomerase A: SG18_18385.
Step 6: D-Ribose 5-phosphate + D-Xylulose 5-phosphate <=> Sedoheptulose 7-phosphate + D-Glyceraldehyde 3-phosphate. Sedoheptulose 7-phosphate + D-Glyceraldehyde 3-phosphate <=> D-Ribose 5-phosphate + D-Xylulose 5-phosphate (R01641, EC 2.2.1.1). Catalysed by transketolase: SG18_05735.
Step 7: Sedoheptulose 7-phosphate + D-Glyceraldehyde 3-phosphate <=> D-Erythrose 4-phosphate + D-Fructose 6-phosphate (R08575, EC 2.2.1.2). Catalysed by transaldolase: SG18_18380.
Step 8: D-Erythrose 4-phosphate + D-Xylulose 5-phosphate <=> D-Fructose 6-phosphate + D-Glyceraldehyde 3-phosphate. D-Fructose 6-phosphate + D-Glyceraldehyde 3-phosphate <=> D-Erythrose 4-phosphate + D-Xylulose 5-phosphate (R01067, EC 2.2.1.1). Catalysed by transketolase: SG18_05735.
Step 9: D-Fructose 6-phosphate <=> alpha-D-Glucose 6-phosphate. alpha-D-Glucose 6-phosphate <=> D-Fructose 6-phosphate (R13199, EC 5.3.1.9). Catalysed by glucose-6-phosphate isomerase: SG18_21590.
Step 10: alpha-D-Glucose 6-phosphate <=> beta-D-Glucose 6-phosphate (R02739, EC 5.3.1.9). Catalysed by glucose-6-phosphate isomerase: SG18_21590.

## Citrate cycle (TCA cycle, Krebs cycle) (module M00009, complete in this genome)
Step 1: Acetyl-CoA + Oxaloacetate <=> Citrate. Citrate + CoA <=> Acetyl-CoA + H2O + Oxaloacetate (R00351, EC 2.3.3.1, 2.3.3.5). Catalysed by citrate synthase: gltA (SG18_16940), SG18_19830, SG18_27405; 2-methylcitrate synthase: SG18_23650.
Step 2: Citrate => Isocitrate. Citrate <=> cis-Aconitate + H2O (R01325, EC 4.2.1.3). Catalysed by aconitate hydratase: acnA (SG18_16895); aconitate hydratase 2 / 2-methylisocitrate dehydratase: SG18_23345. Then: Isocitrate <=> cis-Aconitate + H2O (R01900, EC 4.2.1.3). Catalysed by aconitate hydratase: acnA; aconitate hydratase 2 / 2-methylisocitrate dehydratase: SG18_23345. Alternatively: Citrate <=> Isocitrate (R01324, EC 4.2.1.3). Catalysed by aconitate hydratase: acnA; aconitate hydratase 2 / 2-methylisocitrate dehydratase: SG18_23345.
Step 3: Isocitrate => 2-Oxoglutarate. Isocitrate + NADP+ <=> Oxalosuccinate + NADPH + H+ (R01899, EC 1.1.1.42). Catalysed by isocitrate dehydrogenase: SG18_00590, SG18_03410. Then: Oxalosuccinate <=> 2-Oxoglutarate + CO2 (R00268, EC 1.1.1.42). Catalysed by isocitrate dehydrogenase: SG18_00590, SG18_03410. Alternatively: Isocitrate + NADP+ <=> 2-Oxoglutarate + CO2 + NADPH + H+ (R00267, EC 1.1.1.42). Catalysed by isocitrate dehydrogenase: SG18_00590, SG18_03410.
Step 4: 2-Oxoglutarate + Enzyme N6-(lipoyl)lysine => [Dihydrolipoyllysine-residue succinyltransferase] S-succinyldihydrolipoyllysine. 2-Oxoglutarate + Thiamin diphosphate <=> 3-Carboxy-1-hydroxypropyl-ThPP + CO2 (R00621, EC 1.2.4.2). Catalysed by 2-oxoglutarate dehydrogenase E1 component: sucA (SG18_22485). Then: 3-Carboxy-1-hydroxypropyl-ThPP + Enzyme N6-(lipoyl)lysine <=> [Dihydrolipoyllysine-residue succinyltransferase] S-succinyldihydrolipoyllysine + Thiamin diphosphate (R03316, EC 1.2.4.2). Catalysed by 2-oxoglutarate dehydrogenase E1 component: sucA. Alternatively: 2-Oxoglutarate + Enzyme N6-(lipoyl)lysine <=> [Dihydrolipoyllysine-residue succinyltransferase] S-succinyldihydrolipoyllysine + CO2 (R01700, EC 1.2.4.2). Catalysed by 2-oxoglutarate dehydrogenase E1 component: sucA.
Step 5: [Dihydrolipoyllysine-residue succinyltransferase] S-succinyldihydrolipoyllysine => Succinyl-CoA + Enzyme N6-(dihydrolipoyl)lysine. Succinyl-CoA + Enzyme N6-(dihydrolipoyl)lysine <=> CoA + [Dihydrolipoyllysine-residue succinyltransferase] S-succinyldihydrolipoyllysine (R02570, EC 2.3.1.61). Catalysed by 2-oxoglutarate dehydrogenase E2 component (dihydrolipoamide succinyltransferase): SG18_22480.
Step 6: Enzyme N6-(dihydrolipoyl)lysine => Enzyme N6-(lipoyl)lysine. Enzyme N6-(dihydrolipoyl)lysine + NAD+ <=> Enzyme N6-(lipoyl)lysine + NADH + H+ (R07618, EC 1.8.1.4). Catalysed by dihydrolipoyl dehydrogenase: SG18_17465, SG18_22475.
Step 7: Succinyl-CoA <=> Succinate. ATP + Succinate + CoA <=> ADP + Orthophosphate + Succinyl-CoA (R00405, EC 6.2.1.5). Catalysed by succinyl-CoA synthetase alpha subunit: SG18_05345; succinyl-CoA synthetase beta subunit: sucC (SG18_05350). Alternatively: Succinyl-CoA + Acetate <=> Acetyl-CoA + Succinate (R10343, EC 2.8.3.18). Catalysed by succinyl-CoA:acetate CoA-transferase: SG18_23755.
Step 8: Succinate <=> Fumarate. Quinone + Succinate <=> Hydroquinone + Fumarate (R02164, EC 1.3.5.1). Catalysed by succinate dehydrogenase flavoprotein subunit: SG18_16925; succinate dehydrogenase iron-sulfur subunit: sdhB (SG18_16930); succinate dehydrogenase cytochrome b subunit: SG18_16915; succinate dehydrogenase membrane anchor subunit: SG18_16920.
Step 9: Fumarate <=> (S)-Malate. (S)-Malate <=> Fumarate + H2O (R01082, EC 4.2.1.2). Catalysed by fumarate hydratase, class I: SG18_13450; fumarate hydratase, class II: SG18_08655, SG18_08755, SG18_25545.
Step 10: (S)-Malate => Oxaloacetate. (S)-Malate + NAD+ <=> Oxaloacetate + NADH + H+ (R00342, EC 1.1.1.37). Catalysed by malate dehydrogenase: SG18_16905. Alternatively: (S)-Malate + Quinone <=> Oxaloacetate + Hydroquinone (R00361, EC 1.1.5.4). Catalysed by malate dehydrogenase (quinone): SG18_20245.

## Methylcitrate cycle (module M00982, complete in this genome)
Step 1: Oxaloacetate + Propanoyl-CoA <=> 2-Methylcitrate. 2-Methylcitrate + CoA <=> Propanoyl-CoA + Oxaloacetate + H2O (R00931, EC 2.3.3.5). Catalysed by 2-methylcitrate synthase: SG18_23650.
Step 2: 2-Methylcitrate => 2-Methyl-trans-aconitate. 2-Methylcitrate <=> 2-Methyl-trans-aconitate + H2O (R11263, EC 4.2.1.117). Catalysed by 2-methylcitrate dehydratase (2-methyl-trans-aconitate forming): SG18_23645.
Step 3: 2-Methyl-trans-aconitate <=> (Z)-But-2-ene-1,2,3-tricarboxylate (R11264, EC 5.3.3.-). Catalysed by 2-methylaconitate isomerase: SG18_23640.
- Alternative to steps 2-3: 2-Methylcitrate => (Z)-But-2-ene-1,2,3-tricarboxylate. 2-Methylcitrate <=> (Z)-But-2-ene-1,2,3-tricarboxylate + H2O (R04424, EC 4.2.1.79). Catalysed by 2-methylcitrate dehydratase: prpD (SG18_23635).
Step 4: (Z)-But-2-ene-1,2,3-tricarboxylate <=> (2S,3R)-3-Hydroxybutane-1,2,3-tricarboxylate. (2S,3R)-3-Hydroxybutane-1,2,3-tricarboxylate <=> (Z)-But-2-ene-1,2,3-tricarboxylate + H2O (R04425, EC 4.2.1.99). Catalysed by aconitate hydratase 2 / 2-methylisocitrate dehydratase: SG18_23345; aconitate hydratase A / 2-methylisocitrate dehydratase: acnA.
Step 5: (2S,3R)-3-Hydroxybutane-1,2,3-tricarboxylate <=> Succinate. (2S,3R)-3-Hydroxybutane-1,2,3-tricarboxylate <=> Pyruvate + Succinate (R00409, EC 4.1.3.30). Catalysed by isocitrate/methylisocitrate lyase: SG18_18750; methylisocitrate lyase: prpB (SG18_23655).
Step 6: Succinate <=> Fumarate. Reaction R02164 (SG18_16925, sdhB, SG18_16915, SG18_16920), as in step 8 of module M00009.
Step 7: Fumarate <=> (S)-Malate. Reaction R01082 (SG18_13450, SG18_08655, SG18_08755, SG18_25545), as in step 9 of module M00009.
Step 8: (S)-Malate => Oxaloacetate. Reaction R00342 (SG18_16905), as in step 10 of module M00009. Alternatively: Reaction R00361 (SG18_20245), as in step 10 of module M00009.

## Glycolysis, core module involving three-carbon compounds (module M00002, complete in this genome)
Step 1: Glycerone phosphate <=> D-Glyceraldehyde 3-phosphate. D-Glyceraldehyde 3-phosphate <=> Glycerone phosphate (R01015, EC 5.3.1.1). Catalysed by triosephosphate isomerase (TIM): SG18_16705.
Step 2: D-Glyceraldehyde 3-phosphate <=> 3-Phospho-D-glyceroyl phosphate. D-Glyceraldehyde 3-phosphate + Orthophosphate + NAD+ <=> 3-Phospho-D-glyceroyl phosphate + NADH + H+ (R01061, EC 1.2.1.12). Catalysed by glyceraldehyde 3-phosphate dehydrogenase (phosphorylating): gapA (SG18_05730).
Step 3: 3-Phospho-D-glyceroyl phosphate <=> 3-Phospho-D-glycerate. ATP + 3-Phospho-D-glycerate <=> ADP + 3-Phospho-D-glyceroyl phosphate (R01512, EC 2.7.2.3). Catalysed by phosphoglycerate kinase: SG18_01980.
Step 4: 3-Phospho-D-glycerate <=> 2-Phospho-D-glycerate. 2-Phospho-D-glycerate <=> 3-Phospho-D-glycerate (R01518, EC 5.4.2.11). Catalysed by 2,3-bisphosphoglycerate-dependent phosphoglycerate mutase: gpmA (SG18_11320); 2,3-bisphosphoglycerate-dependent phosphoglycerate mutase: SG18_25995.
Step 5: 2-Phospho-D-glycerate <=> Phosphoenolpyruvate. 2-Phospho-D-glycerate <=> Phosphoenolpyruvate + H2O (R00658, EC 4.2.1.11). Catalysed by enolase 1/2/3: eno (SG18_16590), eno (SG18_22080).
Step 6: Phosphoenolpyruvate => Pyruvate. ATP + Pyruvate <=> ADP + Phosphoenolpyruvate (R00200, EC 2.7.1.40). Catalysed by pyruvate kinase: SG18_01975.

## Glyoxylate cycle (module M00012, complete in this genome)
Step 1: Acetyl-CoA + Oxaloacetate <=> Citrate. Reaction R00351 (gltA, SG18_19830, SG18_27405, SG18_23650), as in step 1 of module M00009.
Step 2: Citrate => cis-Aconitate. Reaction R01325 (acnA, SG18_23345), as in step 2 of module M00009.
Step 3: cis-Aconitate => Isocitrate. Reaction R01900 (acnA, SG18_23345), as in step 2 of module M00009.
Step 4: Isocitrate => Glyoxylate. Isocitrate <=> Succinate + Glyoxylate (R00479, EC 4.1.3.1). Catalysed by isocitrate/methylisocitrate lyase: SG18_18750.
Step 5: Acetyl-CoA + Glyoxylate <=> (S)-Malate. (S)-Malate + CoA <=> Acetyl-CoA + H2O + Glyoxylate (R00472, EC 2.3.3.9). Catalysed by malate synthase: SG18_09440, SG18_18770.
Step 6: (S)-Malate <=> Oxaloacetate. Reaction R00342 (SG18_16905), as in step 10 of module M00009.

## Entner-Doudoroff pathway, glucose-6P => glyceraldehyde-3P + pyruvate (module M00008, complete in this genome)
Step 1: beta-D-Glucose 6-phosphate => D-Glucono-1,5-lactone 6-phosphate. Reaction R02736 (SG18_14565), as in step 1 of module M00004.
Step 2: D-Glucono-1,5-lactone 6-phosphate => 6-Phospho-D-gluconate. Reaction R02035 (SG18_14570), as in step 2 of module M00004.
Step 3: 6-Phospho-D-gluconate => 2-Dehydro-3-deoxy-6-phospho-D-gluconate. 6-Phospho-D-gluconate <=> 2-Dehydro-3-deoxy-6-phospho-D-gluconate + H2O (R02036, EC 4.2.1.12). Catalysed by phosphogluconate dehydratase: SG18_13130, SG18_14560.
Step 4: 2-Dehydro-3-deoxy-6-phospho-D-gluconate <=> D-Glyceraldehyde 3-phosphate + Pyruvate (R05605, EC 4.1.2.14). Catalysed by 2-dehydro-3-deoxyphosphogluconate aldolase / (4S)-4-hydroxy-2-oxoglutarate aldolase: SG18_13135.

## Glycine cleavage system (module M00621, complete in this genome)
Step 1: Glycine + Lipoylprotein <=> [Protein]-S8-aminomethyldihydrolipoyllysine + CO2 (R03425, EC 1.4.4.2). Catalysed by glycine cleavage system P protein (glycine dehydrogenase): SG18_08115.
Step 2: [Protein]-S8-aminomethyldihydrolipoyllysine + Tetrahydrofolate <=> Dihydrolipoylprotein + 5,10-Methylenetetrahydrofolate + Ammonia (R04125, EC 2.1.2.10). Catalysed by glycine cleavage system T protein (aminomethyltransferase): SG18_08125.
Step 3: Dihydrolipoylprotein => Lipoylprotein. Dihydrolipoylprotein + NAD+ <=> Lipoylprotein + NADH + H+ (R03815, EC 1.8.1.4). Catalysed by dihydrolipoyl dehydrogenase: SG18_17465, SG18_22475.
Step 4: From the substrate of step 2: Glycine + Tetrahydrofolate => Ammonia + 5,10-Methylenetetrahydrofolate. Glycine + Tetrahydrofolate + NAD+ <=> 5,10-Methylenetetrahydrofolate + Ammonia + CO2 + NADH + H+ (R01221, EC 1.4.1.27). Catalysed by glycine cleavage system P protein (glycine dehydrogenase): SG18_08115; dihydrolipoyl dehydrogenase: SG18_17465, SG18_22475; glycine cleavage system T protein (aminomethyltransferase): SG18_08125; glycine cleavage system H protein: SG18_08120.

## Serine biosynthesis, glycerate-3P => serine (module M00020, complete in this genome)
Step 1: 3-Phospho-D-glycerate => 3-Phosphonooxypyruvate. 3-Phospho-D-glycerate + NAD+ <=> 3-Phosphonooxypyruvate + NADH + H+ (R01513, EC 1.1.1.95). Catalysed by D-3-phosphoglycerate dehydrogenase / 2-oxoglutarate reductase: SG18_09700.
Step 2: 3-Phosphonooxypyruvate => O-Phospho-L-serine. O-Phospho-L-serine + 2-Oxoglutarate <=> 3-Phosphonooxypyruvate + L-Glutamate (R04173, EC 2.6.1.52). Catalysed by phosphoserine aminotransferase: SG18_15080.
Step 3: O-Phospho-L-serine => L-Serine. O-Phospho-L-serine + H2O <=> L-Serine + Orthophosphate (R00582, EC 3.1.3.3). Catalysed by phosphoserine phosphatase: SG18_22260.

## Reductive pentose phosphate cycle (Calvin cycle) (module M00165, partly present)
Step 1: CO2 + D-Ribulose 1,5-bisphosphate => 3-Phospho-D-glycerate. Reaction R00024. No gene is listed for this step.
Step 2: 3-Phospho-D-glycerate <=> 3-Phospho-D-glyceroyl phosphate. Reaction R01512 (SG18_01980), as in step 3 of module M00002.
Step 3: 3-Phospho-D-glyceroyl phosphate <=> D-Glyceraldehyde 3-phosphate. Reaction R01061 (gapA), as in step 2 of module M00002.
Step 4: D-Glyceraldehyde 3-phosphate <=> Glycerone phosphate. Reaction R01015 (SG18_16705), as in step 1 of module M00002.
Step 5: D-Glyceraldehyde 3-phosphate + Glycerone phosphate <=> D-Fructose 1,6-bisphosphate. D-Fructose 1,6-bisphosphate <=> Glycerone phosphate + D-Glyceraldehyde 3-phosphate (R01068, EC 4.1.2.13). Catalysed by fructose-bisphosphate aldolase, class II: SG18_01970.
Step 6: D-Fructose 1,6-bisphosphate => D-Fructose 6-phosphate. D-Fructose 1,6-bisphosphate + H2O <=> D-Fructose 6-phosphate + Orthophosphate (R00762, EC 3.1.3.11). Catalysed by fructose-1,6-bisphosphatase I: SG18_00890.
Step 7: D-Fructose 6-phosphate + D-Glyceraldehyde 3-phosphate <=> D-Erythrose 4-phosphate + D-Xylulose 5-phosphate. Reaction R01067 (SG18_05735), as in step 8 of module M00004.
Step 8: D-Erythrose 4-phosphate + Glycerone phosphate => Sedoheptulose 1,7-bisphosphate. Sedoheptulose 1,7-bisphosphate <=> Glycerone phosphate + D-Erythrose 4-phosphate (R01829, EC 4.1.2.13). Catalysed by fructose-bisphosphate aldolase, class II: SG18_01970.
Step 9: From the product of step 7: D-Erythrose 4-phosphate + D-Fructose 6-phosphate <=> Sedoheptulose 7-phosphate + D-Glyceraldehyde 3-phosphate. Reaction R08575 (SG18_18380), as in step 7 of module M00004.
Step 10: From the product of step 8: Sedoheptulose 1,7-bisphosphate => Sedoheptulose 7-phosphate. Reaction R01845. No gene is listed for this step.
Step 11: Sedoheptulose 7-phosphate + D-Glyceraldehyde 3-phosphate <=> D-Ribose 5-phosphate + D-Xylulose 5-phosphate. Reaction R01641 (SG18_05735), as in step 6 of module M00004.
Step 12: D-Ribose 5-phosphate <=> D-Ribulose 5-phosphate. Reaction R01056 (SG18_18385), as in step 5 of module M00004.
Step 13: From the product of step 11: D-Xylulose 5-phosphate <=> D-Ribulose 5-phosphate. Reaction R01529 (SG18_06235), as in step 4 of module M00004.
Step 14: D-Ribulose 5-phosphate => D-Ribulose 1,5-bisphosphate. Reaction R01523. No gene is listed for this step.

## Photorespiration (module M00532, partly present)
Step 1: D-Ribulose 1,5-bisphosphate => 2-Phosphoglycolate + 3-Phospho-D-glycerate. Reaction R03140. No gene is listed for this step.
Step 2: 2-Phosphoglycolate => Glycolate. Reaction R01334. No gene is listed for this step.
Step 3: Glycolate + Oxygen => Glyoxylate + Hydrogen peroxide. Reaction R00475. No gene is listed for this step.
Step 4: Hydrogen peroxide => Oxygen. 2 Hydrogen peroxide <=> Oxygen + 2 H2O (R00009, EC 1.11.1.6). Catalysed by catalase: SG18_10530, SG18_13375.
Step 5: From the product of step 3: Glyoxylate + L-Glutamate => 2-Oxoglutarate + Glycine. Glycine + 2-Oxoglutarate <=> Glyoxylate + L-Glutamate (R00372, EC 2.6.1.44). Catalysed by alanine-glyoxylate transaminase / serine-glyoxylate transaminase / serine-pyruvate transaminase: SG18_01455.
- Alternative to step 5: Glyoxylate => Glycine. L-Alanine + Glyoxylate <=> Pyruvate + Glycine (R00369, EC 2.6.1.44). Catalysed by alanine-glyoxylate transaminase / serine-glyoxylate transaminase / serine-pyruvate transaminase: SG18_01455.
Step 6: Glycine => L-Serine. 5,10-Methylenetetrahydrofolate + Glycine + H2O <=> Tetrahydrofolate + L-Serine (R00945, EC 2.1.2.1). Catalysed by glycine hydroxymethyltransferase: glyA (SG18_01075).
Step 7: L-Serine + Glyoxylate <=> Hydroxypyruvate + Glycine (R00588, EC 2.6.1.45). Catalysed by alanine-glyoxylate transaminase / serine-glyoxylate transaminase / serine-pyruvate transaminase: SG18_01455.
Step 8: Hydroxypyruvate => D-Glycerate. Reaction R01388 or R01392. No gene is listed for this step.
Step 9: D-Glycerate => 3-Phospho-D-glycerate. Reaction R01514. No gene is listed for this step.
Step 10: From the product of step 7: Glycine => Ammonia. Reaction R01221 (SG18_08115, SG18_17465, SG18_22475, SG18_08125, SG18_08120), as in step 4 of module M00621.

## C4-dicarboxylic acid cycle, NADP - malic enzyme type (module M00172, partly present)
Step 1: Phosphoenolpyruvate => Oxaloacetate. Orthophosphate + Oxaloacetate <=> H2O + Phosphoenolpyruvate + CO2 (R00345, EC 4.1.1.31). Catalysed by phosphoenolpyruvate carboxylase: SG18_24615.
Step 2: Oxaloacetate <=> (S)-Malate. Reaction R00343. No gene is listed for this step.
Step 3: (S)-Malate <=> Pyruvate + CO2. (S)-Malate + NADP+ <=> Pyruvate + CO2 + NADPH + H+ (R00216, EC 1.1.1.40). Catalysed by malate dehydrogenase (oxaloacetate-decarboxylating)(NADP+): SG18_03140, SG18_05770, SG18_07600.
Step 4: Pyruvate => Phosphoenolpyruvate. Reaction R00206. No gene is listed for this step.

## Further reactions
- Acetyl-CoA => Malonyl-CoA. ATP + Acetyl-CoA + HCO3- <=> ADP + Orthophosphate + Malonyl-CoA (R00742, EC 6.4.1.2). Catalysed by acetyl-CoA carboxylase, biotin carboxylase subunit: SG18_05860; acetyl-CoA carboxylase carboxyl transferase subunit alpha: SG18_17135; acetyl-CoA carboxylase carboxyl transferase subunit beta: SG18_17000; acetyl-CoA carboxylase biotin carboxyl carrier protein: SG18_05855.
- Crotonoyl-CoA <=> (S)-3-Hydroxybutanoyl-CoA. (S)-3-Hydroxybutanoyl-CoA <=> Crotonoyl-CoA + H2O (R03026, EC 4.2.1.150). Catalysed by short-chain-enoyl-CoA hydratase: SG18_15510.
- (S)-3-Hydroxybutanoyl-CoA <=> Acetoacetyl-CoA. (S)-3-Hydroxybutanoyl-CoA + NAD+ <=> Acetoacetyl-CoA + NADH + H+ (R01975, EC 1.1.1.35). Catalysed by 3-hydroxyacyl-CoA dehydrogenase: SG18_12970, SG18_21515.
- Acetoacetyl-CoA <=> Acetyl-CoA. 2 Acetyl-CoA <=> CoA + Acetoacetyl-CoA (R00238, EC 2.3.1.9). Catalysed by acetyl-CoA C-acetyltransferase: SG18_02730, SG18_10930, SG18_21665, SG18_22270, SG18_22295.
- Pyruvate => Phosphoenolpyruvate. ATP + Pyruvate + H2O <=> AMP + Phosphoenolpyruvate + Orthophosphate (R00199, EC 2.7.9.2). Catalysed by pyruvate, water dikinase: SG18_18985.
- Acetoacetyl-CoA <=> (R)-3-Hydroxybutanoyl-CoA. (R)-3-Hydroxybutanoyl-CoA + NADP+ <=> Acetoacetyl-CoA + NADPH + H+ (R01977, EC 1.1.1.36). Catalysed by acetoacetyl-CoA reductase: SG18_20890, SG18_22290.
- alpha-D-Glucose => alpha-D-Glucose 6-phosphate. ATP + alpha-D-Glucose <=> ADP + alpha-D-Glucose 6-phosphate (R01786, EC 2.7.1.2). Catalysed by glucokinase: SG18_14575.
- Acetyl phosphate <=> Acetyl-CoA. Acetyl-CoA + Orthophosphate <=> CoA + Acetyl phosphate (R00230, EC 2.3.1.8). Catalysed by phosphate acetyltransferase: SG18_12475.
- Acetate => Acetyl-CoA. ATP + Acetate + CoA <=> AMP + Diphosphate + Acetyl-CoA (R00235, EC 6.2.1.1). Catalysed by acetyl-CoA synthetase: SG18_13465, SG18_15225, SG18_22545, SG18_23210.
- 10-Formyltetrahydrofolate => 5,10-Methenyltetrahydrofolate. 5,10-Methenyltetrahydrofolate + H2O <=> 10-Formyltetrahydrofolate + H+ (R01655, EC 3.5.4.9). Catalysed by methylenetetrahydrofolate dehydrogenase (NADP+) / methenyltetrahydrofolate cyclohydrolase: SG18_17435.
- 5,10-Methenyltetrahydrofolate => 5,10-Methylenetetrahydrofolate. 5,10-Methylenetetrahydrofolate + NADP+ <=> 5,10-Methenyltetrahydrofolate + NADPH (R01220, EC 1.5.1.5). Catalysed by methylenetetrahydrofolate dehydrogenase (NADP+) / methenyltetrahydrofolate cyclohydrolase: SG18_17435.
- 5,10-Methylenetetrahydrofolate => 5-Methyltetrahydrofolate. 5-Methyltetrahydrofolate + NAD+ <=> 5,10-Methylenetetrahydrofolate + NADH + H+ (R07168, EC 1.5.1.54). Catalysed by methylenetetrahydrofolate reductase (NADH): SG18_10225.
- 3-Oxopropanoate => Acetyl-CoA. 3-Oxopropanoate + CoA + NAD+ <=> Acetyl-CoA + CO2 + NADH + H+ (R00705, EC 1.2.1.18, 1.2.1.27). Catalysed by malonate-semialdehyde dehydrogenase (acetylating) / methylmalonate-semialdehyde dehydrogenase: SG18_04630, SG18_12565.
- 3-Oxopropanoate => Acetyl-CoA. 3-Oxopropanoate + CoA + NADP+ <=> Acetyl-CoA + CO2 + NADPH + H+ (R00706, EC 1.2.1.18). Catalysed by malonate-semialdehyde dehydrogenase (acetylating) / methylmalonate-semialdehyde dehydrogenase: SG18_04630, SG18_12565.
- 2-Dehydro-3-deoxy-D-gluconate => 2-Dehydro-3-deoxy-6-phospho-D-gluconate. ATP + 2-Dehydro-3-deoxy-D-gluconate <=> ADP + 2-Dehydro-3-deoxy-6-phospho-D-gluconate (R01541, EC 2.7.1.45). Catalysed by 2-dehydro-3-deoxygluconokinase: SG18_22275.
- L-Serine => O-Acetyl-L-serine. L-Serine + Acetyl-CoA <=> O-Acetyl-L-serine + CoA (R00586, EC 2.3.1.30). Catalysed by serine O-acetyltransferase: SG18_17100, SG18_20315.
- D-Ribose 5-phosphate <=> 5-Phospho-alpha-D-ribose 1-diphosphate. ATP + D-Ribose 5-phosphate <=> AMP + 5-Phospho-alpha-D-ribose 1-diphosphate (R01049, EC 2.7.6.1). Catalysed by ribose-phosphate pyrophosphokinase: SG18_11565.
- 2-Oxoglutarate <=> L-Glutamate. L-Glutamate + NADP+ + H2O <=> 2-Oxoglutarate + Ammonia + NADPH + H+ (R00248, EC 1.4.1.3). Catalysed by glutamate dehydrogenase (NAD(P)+): SG18_13000.
- Pyruvate => Acetyl-CoA. Pyruvate + CoA + NAD+ <=> Acetyl-CoA + CO2 + NADH + H+ (R00209, EC 1.2.1.104). Catalysed by pyruvate dehydrogenase E1 component: aceE (SG18_04690), aceE (SG18_17450); dihydrolipoyl dehydrogenase: SG18_17465, SG18_22475; pyruvate dehydrogenase E2 component (dihydrolipoyllysine-residue acetyltransferase): SG18_17455.
- Crotonoyl-CoA => Butanoyl-CoA. Butanoyl-CoA + NAD+ <=> Crotonoyl-CoA + NADH + H+ (R01171, EC 1.3.1.44). Catalysed by enoyl-[acyl-carrier protein] reductase / trans-2-enoyl-CoA reductase (NAD+): SG18_01690.
- (S)-3-Hydroxybutanoyl-CoA <=> Acetoacetyl-CoA. (S)-3-Hydroxybutanoyl-CoA + NADP+ <=> Acetoacetyl-CoA + NADPH + H+ (R01976, EC 1.1.1.157). Catalysed by 3-hydroxybutyryl-CoA dehydrogenase: SG18_10770, SG18_16835.
- 2-Oxoglutarate => Succinyl-CoA. 2-Oxoglutarate + CoA + NAD+ <=> Succinyl-CoA + CO2 + NADH + H+ (R08549, EC 1.2.1.105). Catalysed by 2-oxoglutarate dehydrogenase E1 component: sucA; dihydrolipoyl dehydrogenase: SG18_17465, SG18_22475; 2-oxoglutarate dehydrogenase E2 component (dihydrolipoamide succinyltransferase): SG18_22480.
- alpha-D-Glucose 6-phosphate <=> beta-D-Fructose 6-phosphate (R02740, EC 5.3.1.9). Catalysed by glucose-6-phosphate isomerase: SG18_21590.
- L-Serine => Ammonia + Pyruvate. L-Serine <=> Pyruvate + Ammonia (R00220, EC 4.3.1.17, 4.3.1.19). Catalysed by L-serine dehydratase: SG18_08110; threonine dehydratase: SG18_12860, SG18_22240.
- Formate => CO2. Formate + NAD+ <=> H+ + CO2 + NADH (R00519, EC 1.17.1.9). Catalysed by formate dehydrogenase: SG18_12270; formate dehydrogenase major subunit: SG18_15390, SG18_15560, SG18_15565, SG18_19420; formate dehydrogenase iron-sulfur subunit: SG18_15395, SG18_15570, SG18_19415; formate dehydrogenase subunit delta: SG18_15385, SG18_19430; formate dehydrogenase subunit gamma: SG18_15400, SG18_15575, SG18_19410.
- D-Gluconic acid => 6-Phospho-D-gluconate. ATP + D-Gluconic acid <=> ADP + 6-Phospho-D-gluconate (R01737, EC 2.7.1.12). Catalysed by gluconokinase: SG18_13145.
- Formaldehyde => Formate. S-Formylglutathione + H2O <=> Formate + Glutathione (R00527, EC 3.1.2.12). Catalysed by S-formylglutathione hydrolase: SG18_17695.
- Formaldehyde => Formate. S-(Hydroxymethyl)glutathione + NAD+ <=> S-Formylglutathione + NADH + H+ (R06983, EC 1.1.1.284). Catalysed by S-(hydroxymethyl)glutathione dehydrogenase / alcohol dehydrogenase: SG18_04550.
- Links beta-D-Glucose and D-Glucono-1,5-lactone. beta-D-Glucose + NAD+ <=> D-Glucono-1,5-lactone + NADH + H+ (R01520, EC 1.1.1.47). Catalysed by glucose 1-dehydrogenase: SG18_00475.
- Links beta-D-Glucose and D-Glucono-1,5-lactone. beta-D-Glucose + NADP+ <=> D-Glucono-1,5-lactone + NADPH + H+ (R01521, EC 1.1.1.47). Catalysed by glucose 1-dehydrogenase: SG18_00475.

## Modules complete in this genome
- Serine biosynthesis, glycerate-3P => serine (M00020)
- Citrate cycle, first carbon oxidation, oxaloacetate => 2-oxoglutarate (M00010)
- Citrate cycle, second carbon oxidation, 2-oxoglutarate => oxaloacetate (M00011)
- Glyoxylate cycle (M00012)
- Glycolysis, core module involving three-carbon compounds (M00002)
- Pentose phosphate pathway (Pentose phosphate cycle) (M00004)
- PRPP biosynthesis, ribose-5P => PRPP (M00005)
- Pentose phosphate pathway, oxidative phase, glucose-6P => ribulose-5P (M00006)
- Pentose phosphate pathway, non-oxidative phase, fructose-6P => ribose-5P (M00007)
- Entner-Doudoroff pathway, glucose-6P => glyceraldehyde-3P + pyruvate (M00008)
- Citrate cycle (TCA cycle, Krebs cycle) (M00009)
- Glycine cleavage system (M00621)
- CAM (Crassulacean acid metabolism), dark (M00168)
- Pyruvate oxidation, pyruvate => acetyl-CoA (M00307)
- Methylcitrate cycle (M00982)
